One subsystem of AGORA2 Acinetobacter haemolyticus CIP 64 3, a genome-scale metabolic model of Acinetobacter haemolyticus CIP 64 3, version 2.01: 12 reactions and 14 genes.

- D-Glutamate <-> 5-Oxo-D-proline + H2O in the cytosol. D-Glutamate hydro-lyase (cyclizing), encoded by F927_RS02160.
- D-Glutamate <-> L-glutamate in the cytosol. glutamate racemase (EC 5.1.1.3), encoded by 1217659.3.2728.peg. MetaNetX MNXR31606.
- 2-Oxoglutarate + L-alanine <-> L-glutamate + Pyruvate in the cytosol. L-Alanine Transaminase (EC 2.6.1.2), encoded by 1217659.3.3126.peg. Rhea 19456; KEGG R00258; MetaNetX MNXR95698.
- ATP + L-glutamate + H+ <-> ADP + L-Glutamyl 1-phosphate in the cytosol. ATP:L-glutamate 1-phosphotransferase, encoded by F927_RS06660 or WP_004639394.1.
- ATP + L-glutamate + Ammonium -> ADP + L-glutamine + H+ + phosphate in the cytosol. Glutamine Synthetase (EC 6.3.1.2), encoded by 1217659.3.1966_18.peg. Rhea 16172; KEGG R00253; MetaNetX MNXR100024.
- 2 L-glutamate + NADP+ <-> 2-Oxoglutarate + L-glutamine + H+ + NADPH in the cytosol. L-Glutamate:NADP+ oxidoreductase (transaminating) (EC 1.4.1.13), encoded by F927_RS15285 and F927_RS15280. MetaNetX MNXR31609.
- 4-Aminobutanoate + 2-Oxoglutarate -> L-glutamate + Succinic semialdehyde in the cytosol. 4-aminobutyrate transaminase (EC 2.6.1.19), encoded by F927_RS15675.
- L-glutamate + H2O + NAD+ -> 2-Oxoglutarate + H+ + NADH + Ammonium in the cytosol. glutamate dehydrogenase (NAD) (EC 1.4.1.4), encoded by 1217659.3.1755.peg or 1217659.3.2188.peg. MetaNetX MNXR82979.
- L-glutamate + H2O + NADP+ <-> 2-Oxoglutarate + H+ + NADPH + Ammonium in the cytosol. glutamate dehydrogenase (NADP) (EC 1.4.1.4), encoded by 1217659.3.1755.peg or 1217659.3.2188.peg. MetaNetX MNXR82980.
- 2-Oxoglutarate + L-glutamine + H+ + NADH -> 2 L-glutamate + NAD+ in the cytosol. glutamate synthase (NADH2) (EC 1.4.1.13), encoded by 1217659.3.679_2.peg or 1217659.3.680_1.peg. MetaNetX MNXR31608.
- 1-Pyrroline-5-carboxylate + 2 H2O + NAD+ -> L-glutamate + H+ + NADH in the cytosol. 1-pyrroline-5-carboxylate dehydrogenase (EC 1.5.1.12), encoded by F927_RS01950. MetaNetX MNXR69619.
- L-Glutamate 5-semialdehyde + H2O + NAD+ -> L-glutamate + 2 H+ + NADH in the cytosol. 1-pyrroline-5-carboxylate dehydrogenase (EC 1.5.1.12), encoded by F927_RS01950. MetaNetX MNXR32297.

Subsystem: Glutamate metabolism